Metabolic pathways - Kytococcus sedentarius (part 2 of 6)
KEGG pathway kse01100
Organism: Kytococcus sedentarius (Prokaryotes > Bacteria > Actinomycetota > Kytococcus)
Projected from a reference pathway through KEGG orthologs, so not all of it need apply to this organism.
Only part of this genome's gene assignments is listed here.

Glycine cleavage system (module M00621, complete in this genome)
(4) From the substrate of step 2: Glycine + Tetrahydrofolate <=> Ammonia + 5,10-Methylenetetrahydrofolate. Glycine + Tetrahydrofolate + NAD+ <=> 5,10-Methylenetetrahydrofolate + Ammonia + CO2 + NADH + H+ (R01221, EC 1.4.1.27). Catalysed by glycine cleavage system P protein (glycine dehydrogenase): Ksed_14930; dihydrolipoyl dehydrogenase: Ksed_06120, Ksed_16340; glycine cleavage system T protein (aminomethyltransferase): Ksed_16310; glycine cleavage system H protein: Ksed_14980.

Fatty acid biosynthesis, initiation (module M00082, complete in this genome)
(1) Acetyl-CoA <=> Malonyl-CoA. ATP + Acetyl-CoA + HCO3- <=> ADP + Orthophosphate + Malonyl-CoA (R00742, EC 6.4.1.2). Catalysed by acetyl-CoA carboxylase biotin carboxyl carrier protein: Ksed_26870; acetyl-CoA/propionyl-CoA/long-chain acyl-CoA carboxylase, biotin carboxylase, biotin carboxyl carrier protein: Ksed_08190; acetyl-CoA/propionyl-CoA carboxylase carboxyl transferase subunit: Ksed_11990.
(2) Malonyl-CoA <=> Malonyl-[acyl-carrier protein]. Malonyl-CoA + Acyl-carrier protein <=> CoA + Malonyl-[acyl-carrier protein] (R01626, EC 2.3.1.39). Catalysed by [acyl-carrier-protein] S-malonyltransferase: Ksed_12030.
(3) From the substrate of step 1: Acetyl-CoA <=> Acetyl-[acyl-carrier protein]. Reaction R01624.
(4) Acetyl-[acyl-carrier protein] + Malonyl-[acyl-carrier protein] <=> Acetoacetyl-[acp]. Acetyl-[acyl-carrier protein] + Malonyl-[acyl-carrier protein] <=> Acetoacetyl-[acp] + CO2 + Acyl-carrier protein (R04355, EC 2.3.1.179). Catalysed by 3-oxoacyl-[acyl-carrier-protein] synthase II: Ksed_12000.
Alternative to steps 3-4: Acetyl-CoA + Malonyl-[acyl-carrier protein] <=> Acetoacetyl-[acp]. Acetyl-CoA + Malonyl-[acyl-carrier protein] <=> Acetoacetyl-[acp] + CoA + CO2 (R10707, EC 2.3.1.180). Catalysed by 3-oxoacyl-[acyl-carrier-protein] synthase III: Ksed_12020.

Lipoic acid biosynthesis, plants and bacteria, octanoyl-ACP => dihydrolipoyl-E2/H (module M00881, complete in this genome)
(1) Octanoyl-[acp] <=> [Lipoyl-carrier protein E2]-N6-octanoyl-L-lysine. Octanoyl-[acp] + Lipoyl-carrier protein E2 <=> [Lipoyl-carrier protein E2]-N6-octanoyl-L-lysine + Acyl-carrier protein (R12427, EC 2.3.1.181). Catalysed by lipoyl(octanoyl) transferase: Ksed_16370.
(2) [Lipoyl-carrier protein E2]-N6-octanoyl-L-lysine <=> Enzyme N6-(dihydrolipoyl)lysine. [Lipoyl-carrier protein E2]-N6-octanoyl-L-lysine + [Fe-S] cluster scaffold protein carrying a [4Fe-4S]2+ cluster + 2 S-Adenosyl-L-methionine + 2 Reduced [2Fe-2S] ferredoxin + 8 H+ <=> Enzyme N6-(dihydrolipoyl)lysine + [Fe-S] cluster scaffold protein + 2 Hydrogen sulfide + 4 Fe2+ + 2 L-Methionine + 2 5'-Deoxyadenosine + 2 Oxidized [2Fe-2S] ferredoxin (R12423, EC 2.8.1.8). Catalysed by lipoyl synthase: Ksed_16380.
(3) From the substrate of step 1: Octanoyl-[acp] <=> [Glycine cleavage system H]-N6-octanoyl-L-lysine. Octanoyl-[acp] + Glycine cleavage system H <=> [Glycine cleavage system H]-N6-octanoyl-L-lysine + Acyl-carrier protein (R12428, EC 2.3.1.181). Catalysed by lipoyl(octanoyl) transferase: Ksed_16370.
(4) [Glycine cleavage system H]-N6-octanoyl-L-lysine <=> Dihydrolipoylprotein. [Glycine cleavage system H]-N6-octanoyl-L-lysine + [Fe-S] cluster scaffold protein carrying a [4Fe-4S]2+ cluster + 2 S-Adenosyl-L-methionine + 2 Reduced [2Fe-2S] ferredoxin + 8 H+ <=> Dihydrolipoylprotein + [Fe-S] cluster scaffold protein + 2 Hydrogen sulfide + 4 Fe2+ + 2 L-Methionine + 2 5'-Deoxyadenosine + 2 Oxidized [2Fe-2S] ferredoxin (R12424, EC 2.8.1.8). Catalysed by lipoyl synthase: Ksed_16380.

UDP-L-FucNAc biosynthesis, UDP-GlcNAc => UDP-L-FucNAc (module M00923, complete in this genome)
(1) UDP-N-acetyl-alpha-D-glucosamine <=> UDP-2-acetamido-2,6-dideoxy-beta-L-arabino-hexos-4-ulose. UDP-N-acetyl-alpha-D-glucosamine <=> UDP-2-acetamido-2,6-dideoxy-beta-L-arabino-hexos-4-ulose + H2O (R09697, EC 4.2.1.115). Catalysed by UDP-N-acetylglucosamine 4,6-dehydratase: Ksed_18620.
(2) UDP-2-acetamido-2,6-dideoxy-beta-L-arabino-hexos-4-ulose <=> UDP-2-acetamido-2,6-dideoxy-beta-L-lyxo-4-hexulose (R12553, EC 1.1.1.367). Catalysed by UDP-2-acetamido-2,6-beta-L-arabino-hexul-4-ose reductase: Ksed_18630.
(3) UDP-2-acetamido-2,6-dideoxy-beta-L-lyxo-4-hexulose <=> UDP-2-acetamido-2,6-dideoxy-beta-L-talose. UDP-2-acetamido-2,6-dideoxy-beta-L-lyxo-4-hexulose + NADPH + H+ <=> UDP-2-acetamido-2,6-dideoxy-beta-L-talose + NADP+ (R12552, EC 1.1.1.367). Catalysed by UDP-2-acetamido-2,6-beta-L-arabino-hexul-4-ose reductase: Ksed_18630.
(4) UDP-2-acetamido-2,6-dideoxy-beta-L-talose <=> UDP-N-acetyl-beta-L-fucosamine (R10676, EC 5.1.3.28). Catalysed by UDP-N-acetyl-L-fucosamine synthase: Ksed_18640.

Proline metabolism (module M00972, complete in this genome)
(1) L-Ornithine <=> L-Glutamate 5-semialdehyde. L-Ornithine + 2-Oxoglutarate <=> L-Glutamate 5-semialdehyde + L-Glutamate (R00667, EC 2.6.1.13). Catalysed by ornithine--oxo-acid transaminase: Ksed_21320.
(2) L-Glutamate 5-semialdehyde <=> (S)-1-Pyrroline-5-carboxylate. L-Glutamate 5-semialdehyde <=> (S)-1-Pyrroline-5-carboxylate + H2O (R03314). Non-enzymatic.
(3) (S)-1-Pyrroline-5-carboxylate <=> L-Proline. L-Proline + NAD+ <=> (S)-1-Pyrroline-5-carboxylate + NADH + H+ (R01248, EC 1.5.1.2). Catalysed by pyrroline-5-carboxylate reductase: Ksed_24470. Alternatively: L-Proline + NADP+ <=> (S)-1-Pyrroline-5-carboxylate + NADPH + H+ (R01251, EC 1.5.1.2). Catalysed by pyrroline-5-carboxylate reductase: Ksed_24470.
(4) L-Proline <=> (S)-1-Pyrroline-5-carboxylate. L-Proline + Quinone <=> (S)-1-Pyrroline-5-carboxylate + Hydroquinone (R01253, EC 1.5.5.2). Catalysed by proline dehydrogenase: Ksed_24480.

Thiamine salvage pathway, HMP/HET => TMP (module M00899, complete in this genome)
(1) 5-(2-Hydroxyethyl)-4-methylthiazole <=> 4-Methyl-5-(2-phosphooxyethyl)thiazole. ATP + 5-(2-Hydroxyethyl)-4-methylthiazole <=> ADP + 4-Methyl-5-(2-phosphooxyethyl)thiazole (R04448, EC 2.7.1.50). Catalysed by hydroxyethylthiazole kinase: Ksed_02960.
(2) New starting compound: 4-Amino-5-hydroxymethyl-2-methylpyrimidine <=> 4-Amino-2-methyl-5-(phosphooxymethyl)pyrimidine. ATP + 4-Amino-5-hydroxymethyl-2-methylpyrimidine <=> ADP + 4-Amino-2-methyl-5-(phosphooxymethyl)pyrimidine (R03471, EC 2.7.1.49). Catalysed by hydroxymethylpyrimidine/phosphomethylpyrimidine kinase: Ksed_03000.
(3) 4-Amino-2-methyl-5-(phosphooxymethyl)pyrimidine <=> 4-Amino-5-hydroxymethyl-2-methylpyrimidine diphosphate. ATP + 4-Amino-2-methyl-5-(phosphooxymethyl)pyrimidine <=> ADP + 4-Amino-5-hydroxymethyl-2-methylpyrimidine diphosphate (R04509, EC 2.7.4.7). Catalysed by hydroxymethylpyrimidine/phosphomethylpyrimidine kinase: Ksed_03000.
(4) 4-Amino-5-hydroxymethyl-2-methylpyrimidine diphosphate + 4-Methyl-5-(2-phosphooxyethyl)thiazole <=> Thiamin monophosphate. 4-Amino-5-hydroxymethyl-2-methylpyrimidine diphosphate + 4-Methyl-5-(2-phosphooxyethyl)thiazole <=> Diphosphate + Thiamin monophosphate (R03223, EC 2.5.1.3). Catalysed by thiamine-phosphate pyrophosphorylase: Ksed_02990.

C10-C20 isoprenoid biosynthesis, bacteria (module M00364, complete in this genome)
(1) Dimethylallyl diphosphate + Isopentenyl diphosphate <=> Geranyl diphosphate. Dimethylallyl diphosphate + Isopentenyl diphosphate <=> Diphosphate + Geranyl diphosphate (R01658, EC 2.5.1.1). Catalysed by geranylgeranyl diphosphate synthase, type I: Ksed_16070.
(2) Geranyl diphosphate + Isopentenyl diphosphate <=> trans,trans-Farnesyl diphosphate. Geranyl diphosphate + Isopentenyl diphosphate <=> Diphosphate + trans,trans-Farnesyl diphosphate (R02003, EC 2.5.1.10). Catalysed by geranylgeranyl diphosphate synthase, type I: Ksed_16070.
(3) trans,trans-Farnesyl diphosphate + Isopentenyl diphosphate <=> Geranylgeranyl diphosphate. trans,trans-Farnesyl diphosphate + Isopentenyl diphosphate <=> Diphosphate + Geranylgeranyl diphosphate (R02061, EC 2.5.1.29). Catalysed by geranylgeranyl diphosphate synthase, type I: Ksed_16070.

Propanoyl-CoA metabolism, propanoyl-CoA => succinyl-CoA (module M00741, complete in this genome)
(1) Propanoyl-CoA <=> (S)-Methylmalonyl-CoA. ATP + Propanoyl-CoA + HCO3- <=> ADP + Orthophosphate + (S)-Methylmalonyl-CoA (R01859, EC 6.4.1.3). Catalysed by acetyl-CoA/propionyl-CoA/long-chain acyl-CoA carboxylase, biotin carboxylase, biotin carboxyl carrier protein: Ksed_08190; acetyl-CoA/propionyl-CoA carboxylase carboxyl transferase subunit: Ksed_11990; propionyl-CoA/long-chain acyl-CoA carboxylase carboxyl transferase subunit: Ksed_08340; acyl-CoA carboxylase epsilon subunit: Ksed_08330.
(2) (S)-Methylmalonyl-CoA <=> (R)-Methylmalonyl-CoA. (R)-Methylmalonyl-CoA <=> (S)-Methylmalonyl-CoA (R02765, EC 5.1.99.1). Catalysed by methylmalonyl-CoA/ethylmalonyl-CoA epimerase: Ksed_09410.
(3) (R)-Methylmalonyl-CoA <=> Succinyl-CoA (R00833, EC 5.4.99.2). Catalysed by methylmalonyl-CoA mutase: Ksed_22170, Ksed_22180.

Arginine biosynthesis, ornithine => arginine (module M00844, complete in this genome)
(1) Carbamoyl phosphate + L-Ornithine <=> L-Citrulline. Carbamoyl phosphate + L-Ornithine <=> Orthophosphate + L-Citrulline (R01398, EC 2.1.3.3). Catalysed by ornithine carbamoyltransferase: Ksed_10130.
(2) L-Citrulline + L-Aspartate <=> N-(L-Arginino)succinate. ATP + L-Citrulline + L-Aspartate <=> AMP + Diphosphate + N-(L-Arginino)succinate (R01954, EC 6.3.4.5). Catalysed by argininosuccinate synthase: Ksed_10110.
(3) N-(L-Arginino)succinate <=> L-Arginine + Fumarate. N-(L-Arginino)succinate <=> Fumarate + L-Arginine (R01086, EC 4.3.2.1). Catalysed by argininosuccinate lyase: Ksed_10100.

GDP-Man biosynthesis, Fru-6P => GDP-Man (module M01000, complete in this genome)
(1) D-Fructose 6-phosphate <=> D-Mannose 6-phosphate. D-Mannose 6-phosphate <=> D-Fructose 6-phosphate (R00772, EC 5.3.1.8). Catalysed by mannose-6-phosphate isomerase: Ksed_18490; glucose/mannose-6-phosphate isomerase: Ksed_08570.
(2) D-Mannose 6-phosphate <=> D-Mannose 1-phosphate (R01818, EC 5.4.2.8). Catalysed by phosphomannomutase: Ksed_08160, Ksed_08560.
(3) D-Mannose 1-phosphate <=> GDP-mannose. GTP + D-Mannose 1-phosphate <=> Diphosphate + GDP-mannose (R00885, EC 2.7.7.13). Catalysed by mannose-1-phosphate guanylyltransferase: Ksed_07880.

Cysteine biosynthesis, serine => cysteine (module M00021, complete in this genome)
(1) L-Serine <=> O-Acetyl-L-serine. L-Serine + Acetyl-CoA <=> O-Acetyl-L-serine + CoA (R00586, EC 2.3.1.30). Catalysed by serine O-acetyltransferase: Ksed_26170.
(2) O-Acetyl-L-serine + Hydrogen sulfide <=> L-Cysteine. O-Acetyl-L-serine + Hydrogen sulfide <=> L-Cysteine + Acetate (R00897, EC 2.5.1.47). Catalysed by cysteine synthase: Ksed_26180.

Phosphate acetyltransferase-acetate kinase pathway, acetyl-CoA => acetate (module M00579, complete in this genome)
(1) Acetyl-CoA <=> Acetyl phosphate. Acetyl-CoA + Orthophosphate <=> CoA + Acetyl phosphate (R00230, EC 2.3.1.8). Catalysed by phosphate acetyltransferase: Ksed_11260.
(2) Acetyl phosphate <=> Acetate. ATP + Acetate <=> ADP + Acetyl phosphate (R00315, EC 2.7.2.1). Catalysed by acetate kinase: Ksed_11270.

Tetrahydrofolate biosynthesis, GTP => THF (module M00126, partly present)
(1) GTP <=> Formamidopyrimidine nucleoside triphosphate. GTP + H2O <=> Formamidopyrimidine nucleoside triphosphate (R00428, EC 3.5.4.16). Catalysed by GTP cyclohydrolase IA: Ksed_24770.
(2) Formamidopyrimidine nucleoside triphosphate <=> 2,5-Diaminopyrimidine nucleoside triphosphate. Formamidopyrimidine nucleoside triphosphate + H2O <=> 2,5-Diaminopyrimidine nucleoside triphosphate + Formate (R05046, EC 3.5.4.16). Catalysed by GTP cyclohydrolase IA: Ksed_24770.
(3) 2,5-Diaminopyrimidine nucleoside triphosphate <=> 2,5-Diamino-6-(5'-triphosphoryl-3',4'-trihydroxy-2'-oxopentyl)-amino-4-oxopyrimidine (R05048, EC 3.5.4.16). Catalysed by GTP cyclohydrolase IA: Ksed_24770.
(4) 2,5-Diamino-6-(5'-triphosphoryl-3',4'-trihydroxy-2'-oxopentyl)-amino-4-oxopyrimidine <=> 7,8-Dihydroneopterin 3'-triphosphate. 7,8-Dihydroneopterin 3'-triphosphate + H2O <=> 2,5-Diamino-6-(5'-triphosphoryl-3',4'-trihydroxy-2'-oxopentyl)-amino-4-oxopyrimidine (R04639, EC 3.5.4.16). Catalysed by GTP cyclohydrolase IA: Ksed_24770.
(5) 7,8-Dihydroneopterin 3'-triphosphate <=> Dihydroneopterin phosphate. Reaction R04638.
(6) Dihydroneopterin phosphate <=> 7,8-Dihydroneopterin. Reaction R04621.
Alternative to steps 5-6: 7,8-Dihydroneopterin 3'-triphosphate <=> 7,8-Dihydroneopterin. 7,8-Dihydroneopterin 3'-triphosphate + 3 H2O <=> 7,8-Dihydroneopterin + 3 Orthophosphate (R04620, EC 3.1.3.1). Catalysed by alkaline phosphatase D: Ksed_01060, Ksed_17510.
(7) 7,8-Dihydroneopterin <=> 6-(Hydroxymethyl)-7,8-dihydropterin. 7,8-Dihydroneopterin <=> Glycolaldehyde + 6-(Hydroxymethyl)-7,8-dihydropterin (R03504, EC 4.1.2.25). Catalysed by dihydroneopterin aldolase / 2-amino-4-hydroxy-6-hydroxymethyldihydropteridine diphosphokinase: Ksed_24750.
(8) 6-(Hydroxymethyl)-7,8-dihydropterin <=> 6-Hydroxymethyl-7,8-dihydropterin diphosphate. ATP + 6-(Hydroxymethyl)-7,8-dihydropterin <=> AMP + 6-Hydroxymethyl-7,8-dihydropterin diphosphate (R03503, EC 2.7.6.3). Catalysed by dihydroneopterin aldolase / 2-amino-4-hydroxy-6-hydroxymethyldihydropteridine diphosphokinase: Ksed_24750.
(9) From the product of step 7: 6-(Hydroxymethyl)-7,8-dihydropterin <=> Dihydropteroate. 6-(Hydroxymethyl)-7,8-dihydropterin + 4-Aminobenzoate <=> Dihydropteroate + H2O (R03066, EC 2.5.1.15). Catalysed by dihydropteroate synthase: Ksed_24760.
(10) From the product of step 8: 6-Hydroxymethyl-7,8-dihydropterin diphosphate <=> Dihydropteroate. 6-Hydroxymethyl-7,8-dihydropterin diphosphate + 4-Aminobenzoate <=> Diphosphate + Dihydropteroate (R03067, EC 2.5.1.15). Catalysed by dihydropteroate synthase: Ksed_24760.
(11) Dihydropteroate <=> Dihydrofolate. ATP + Dihydropteroate + L-Glutamate <=> ADP + Orthophosphate + Dihydrofolate (R02237, EC 6.3.2.12, 6.3.2.17). Catalysed by dihydrofolate synthase / folylpolyglutamate synthase: Ksed_09160.
(12) Dihydrofolate <=> Tetrahydrofolate. Tetrahydrofolate + NAD+ <=> Dihydrofolate + NADH + H+ (R00936, EC 1.5.1.3). Catalysed by dihydrofolate reductase: Ksed_09350. Alternatively: Tetrahydrofolate + NADP+ <=> Dihydrofolate + NADPH + H+ (R00939, EC 1.5.1.3). Catalysed by dihydrofolate reductase: Ksed_09350.

Reductive pentose phosphate cycle (Calvin cycle) (module M00165, partly present)
(1) CO2 + D-Ribulose 1,5-bisphosphate <=> 3-Phospho-D-glycerate. Reaction R00024.
(2) 3-Phospho-D-glycerate <=> 3-Phospho-D-glyceroyl phosphate. Reaction R01512 (Ksed_13120), as in step 7 of module M00001.
(3) 3-Phospho-D-glyceroyl phosphate <=> D-Glyceraldehyde 3-phosphate. Reaction R01061 (Ksed_10150, Ksed_13110), as in step 6 of module M00001.
(4) D-Glyceraldehyde 3-phosphate <=> Glycerone phosphate. Reaction R01015 (Ksed_13130), as in step 5 of module M00001.
(5) D-Glyceraldehyde 3-phosphate + Glycerone phosphate <=> D-Fructose 1,6-bisphosphate. Reaction R01068 (Ksed_05650), as in step 4 of module M00001.
(6) D-Fructose 1,6-bisphosphate <=> D-Fructose 6-phosphate. D-Fructose 1,6-bisphosphate + H2O <=> D-Fructose 6-phosphate + Orthophosphate (R00762, EC 3.1.3.11). Catalysed by fructose-1,6-bisphosphatase II: Ksed_20440.
(7) D-Fructose 6-phosphate + D-Glyceraldehyde 3-phosphate <=> D-Erythrose 4-phosphate + D-Xylulose 5-phosphate. Reaction R01067 (Ksed_13210), as in step 8 of module M00004.
(8) D-Erythrose 4-phosphate + Glycerone phosphate <=> Sedoheptulose 1,7-bisphosphate. Sedoheptulose 1,7-bisphosphate <=> Glycerone phosphate + D-Erythrose 4-phosphate (R01829, EC 4.1.2.13). Catalysed by fructose-bisphosphate aldolase, class II: Ksed_05650.
(9) From the product of step 7: D-Erythrose 4-phosphate + D-Fructose 6-phosphate <=> Sedoheptulose 7-phosphate + D-Glyceraldehyde 3-phosphate. Reaction R08575 (Ksed_13200), as in step 7 of module M00004.
(10) From the product of step 8: Sedoheptulose 1,7-bisphosphate <=> Sedoheptulose 7-phosphate. Reaction R01845.
(11) Sedoheptulose 7-phosphate + D-Glyceraldehyde 3-phosphate <=> D-Ribose 5-phosphate + D-Xylulose 5-phosphate. Reaction R01641 (Ksed_13210), as in step 6 of module M00004.
(12) D-Ribose 5-phosphate <=> D-Ribulose 5-phosphate. Reaction R01056 (Ksed_09040), as in step 5 of module M00004.
(13) From the product of step 11: D-Xylulose 5-phosphate <=> D-Ribulose 5-phosphate. Reaction R01529 (Ksed_12790), as in step 4 of module M00004.
(14) D-Ribulose 5-phosphate <=> D-Ribulose 1,5-bisphosphate. Reaction R01523.

Valine/isoleucine biosynthesis, pyruvate => valine / 2-oxobutanoate => isoleucine (module M00019, partly present)
(1) Pyruvate <=> (S)-2-Acetolactate. (S)-2-Acetolactate + CO2 <=> 2 Pyruvate (R00226, EC 2.2.1.6). Catalysed by acetolactate synthase I/III small subunit: Ksed_06130.
(2) (S)-2-Acetolactate <=> 3-Hydroxy-3-methyl-2-oxobutanoic acid (R05071, EC 1.1.1.86). Catalysed by ketol-acid reductoisomerase: Ksed_09880.
(3) 3-Hydroxy-3-methyl-2-oxobutanoic acid => (R)-2,3-Dihydroxy-3-methylbutanoate. (R)-2,3-Dihydroxy-3-methylbutanoate + NADP+ <=> 3-Hydroxy-3-methyl-2-oxobutanoic acid + NADPH + H+ (R04440, EC 1.1.1.86). Catalysed by ketol-acid reductoisomerase: Ksed_09880.
Alternative to steps 2-3: (S)-2-Acetolactate => (R)-2,3-Dihydroxy-3-methylbutanoate. (R)-2,3-Dihydroxy-3-methylbutanoate + NADP+ <=> (S)-2-Acetolactate + NADPH + H+ (R04439, EC 1.1.1.86). Catalysed by ketol-acid reductoisomerase: Ksed_09880.
(4) (R)-2,3-Dihydroxy-3-methylbutanoate <=> 3-Methyl-2-oxobutanoic acid. Reaction R04441.
(5) 3-Methyl-2-oxobutanoic acid <=> L-Valine. L-Valine + 2-Oxoglutarate <=> 3-Methyl-2-oxobutanoic acid + L-Glutamate (R01214, EC 2.6.1.42). Catalysed by branched-chain amino acid aminotransferase: Ksed_09890, Ksed_15470.
(6) New starting compound: 2-Oxobutanoate <=> (S)-2-Aceto-2-hydroxybutanoate. Pyruvate + 2-Oxobutanoate <=> (S)-2-Aceto-2-hydroxybutanoate + CO2 (R08648, EC 2.2.1.6). Catalysed by acetolactate synthase I/III small subunit: Ksed_06130.
(7) (S)-2-Aceto-2-hydroxybutanoate <=> (R)-3-Hydroxy-3-methyl-2-oxopentanoate (R05069, EC 1.1.1.86). Catalysed by ketol-acid reductoisomerase: Ksed_09880.
(8) (R)-3-Hydroxy-3-methyl-2-oxopentanoate => (R)-2,3-Dihydroxy-3-methylpentanoate. (R)-2,3-Dihydroxy-3-methylpentanoate + NADP+ <=> (R)-3-Hydroxy-3-methyl-2-oxopentanoate + NADPH + H+ (R05068, EC 1.1.1.86). Catalysed by ketol-acid reductoisomerase: Ksed_09880.
(9) (R)-2,3-Dihydroxy-3-methylpentanoate <=> (S)-3-Methyl-2-oxopentanoic acid. Reaction R05070.
(10) (S)-3-Methyl-2-oxopentanoic acid <=> L-Isoleucine. L-Isoleucine + 2-Oxoglutarate <=> (S)-3-Methyl-2-oxopentanoic acid + L-Glutamate (R02199, EC 2.6.1.42). Catalysed by branched-chain amino acid aminotransferase: Ksed_09890, Ksed_15470.

Heme biosynthesis, plants and bacteria, glutamate => heme (module M00121, partly present)
(1) L-Glutamate <=> L-Glutamyl-tRNA(Glu). tRNA(Glu) + L-Glutamate + ATP <=> L-Glutamyl-tRNA(Glu) + Diphosphate + AMP (R05578, EC 6.1.1.17). Catalysed by glutamyl-tRNA synthetase: Ksed_10720.
(2) L-Glutamyl-tRNA(Glu) <=> (S)-4-Amino-5-oxopentanoate. Reaction R04109 (Ksed_24410), as in step 1 of module M00926.
(3) (S)-4-Amino-5-oxopentanoate <=> 5-Aminolevulinate. Reaction R02272 (Ksed_24370), as in step 2 of module M00926.
(4) 5-Aminolevulinate <=> Porphobilinogen. Reaction R00036 (Ksed_24380), as in step 3 of module M00926.
(5) Porphobilinogen <=> Hydroxymethylbilane. Reaction R00084 (Ksed_24400), as in step 4 of module M00926.
(6) Hydroxymethylbilane <=> Uroporphyrinogen III. Reaction R03165 (Ksed_24390), as in step 5 of module M00926.
(7) Uroporphyrinogen III <=> Coproporphyrinogen III. Reaction R03197 (Ksed_15670), as in step 6 of module M00926.
(8) Coproporphyrinogen III <=> Protoporphyrinogen IX. Reaction R03220 or R06895.
(9) Protoporphyrinogen IX <=> Protoporphyrin. Protoporphyrinogen IX + 3 Oxygen <=> Protoporphyrin + 3 Hydrogen peroxide (R03222, EC 1.3.3.4). Catalysed by protoporphyrinogen/coproporphyrinogen III oxidase: Ksed_15660.
(10) Protoporphyrin <=> Heme. Protoporphyrin + Fe2+ <=> Heme + 2 H+ (R00310, EC 4.98.1.1). Catalysed by protoporphyrin/coproporphyrin ferrochelatase: Ksed_15820.

Reductive citrate cycle (Arnon-Buchanan cycle) (module M00173, partly present)
(1) Acetyl-CoA <=> Pyruvate. Reaction R01196 or R10866.
(2) Pyruvate <=> Phosphoenolpyruvate. ATP + Pyruvate + H2O <=> AMP + Phosphoenolpyruvate + Orthophosphate (R00199, EC 2.7.9.2). Catalysed by pyruvate, water dikinase: Ksed_23630. Alternatively: ATP + Pyruvate + Orthophosphate <=> AMP + Phosphoenolpyruvate + Diphosphate (R00206, EC 2.7.9.1). Catalysed by pyruvate, orthophosphate dikinase: Ksed_17560.
(3) Phosphoenolpyruvate <=> Oxaloacetate. Reaction R00345.
(4) Oxaloacetate <=> (S)-Malate. Reaction R00342 (Ksed_07840), as in step 10 of module M00009.
(5) (S)-Malate <=> Fumarate. Reaction R01082 (Ksed_07330), as in step 9 of module M00009.
(6) Fumarate <=> Succinate. Reaction R02164 (Ksed_23330, Ksed_23320, Ksed_23340), as in step 8 of module M00009.
(7) Succinate <=> Succinyl-CoA. Reaction R00405 (Ksed_07740, Ksed_07730), as in step 7 of module M00009.
(8) Succinyl-CoA <=> 2-Oxoglutarate. Reaction R01197.
(9) 2-Oxoglutarate <=> Isocitrate. Reaction R00267 (Ksed_19690), as in step 3 of module M00009.
(10) Isocitrate <=> cis-Aconitate. Reaction R01900 (Ksed_15750), as in step 2 of module M00009.
(11) cis-Aconitate <=> Citrate. Reaction R01325 (Ksed_15750), as in step 2 of module M00009.
(12) Citrate <=> (3S)-Citryl-CoA. Reaction R01322.
(13) (3S)-Citryl-CoA <=> Oxaloacetate + Acetyl-CoA. Reaction R00354.

Riboflavin biosynthesis, plants and bacteria, GTP => riboflavin/FMN/FAD (module M00125, partly present)
(1) GTP <=> 2,5-Diamino-6-(5-phospho-D-ribosylamino)pyrimidin-4(3H)-one. GTP + 4 H2O <=> Formate + 2,5-Diamino-6-(5-phospho-D-ribosylamino)pyrimidin-4(3H)-one + 2 Orthophosphate (R00425, EC 3.5.4.25). Catalysed by 3,4-dihydroxy 2-butanone 4-phosphate synthase / GTP cyclohydrolase II: Ksed_01570.
(2) 2,5-Diamino-6-(5-phospho-D-ribosylamino)pyrimidin-4(3H)-one <=> 5-Amino-6-(5'-phosphoribosylamino)uracil. 2,5-Diamino-6-(5-phospho-D-ribosylamino)pyrimidin-4(3H)-one + H2O <=> 5-Amino-6-(5'-phosphoribosylamino)uracil + Ammonia (R03459, EC 3.5.4.26). Catalysed by diaminohydroxyphosphoribosylaminopyrimidine deaminase / 5-amino-6-(5-phosphoribosylamino)uracil reductase: Ksed_01550.
(3) 5-Amino-6-(5'-phosphoribosylamino)uracil <=> 5-Amino-6-(5'-phospho-D-ribitylamino)uracil. 5-Amino-6-(5'-phospho-D-ribitylamino)uracil + NADP+ <=> 5-Amino-6-(5'-phosphoribosylamino)uracil + NADPH + H+ (R03458, EC 1.1.1.193). Catalysed by diaminohydroxyphosphoribosylaminopyrimidine deaminase / 5-amino-6-(5-phosphoribosylamino)uracil reductase: Ksed_01550.
(4) 5-Amino-6-(5'-phospho-D-ribitylamino)uracil <=> 5-Amino-6-(1-D-ribitylamino)uracil. Reaction R07280.
(5) New starting compound: D-Ribulose 5-phosphate <=> L-3,4-Dihydroxybutan-2-one 4-phosphate. D-Ribulose 5-phosphate <=> L-3,4-Dihydroxybutan-2-one 4-phosphate + Formate (R07281, EC 4.1.99.12). Catalysed by 3,4-dihydroxy 2-butanone 4-phosphate synthase / GTP cyclohydrolase II: Ksed_01570.
(6) 5-Amino-6-(1-D-ribitylamino)uracil + L-3,4-Dihydroxybutan-2-one 4-phosphate <=> 6,7-Dimethyl-8-(D-ribityl)lumazine. 5-Amino-6-(1-D-ribitylamino)uracil + L-3,4-Dihydroxybutan-2-one 4-phosphate <=> 6,7-Dimethyl-8-(D-ribityl)lumazine + 2 H2O + Orthophosphate (R04457, EC 2.5.1.78). Catalysed by 6,7-dimethyl-8-ribityllumazine synthase: Ksed_01580.
(7) 6,7-Dimethyl-8-(D-ribityl)lumazine <=> Riboflavin. 2 6,7-Dimethyl-8-(D-ribityl)lumazine <=> Riboflavin + 5-Amino-6-(1-D-ribitylamino)uracil (R00066, EC 2.5.1.9). Catalysed by riboflavin synthase: Ksed_01560.
(8) Riboflavin <=> FMN. ATP + Riboflavin <=> ADP + FMN (R00549, EC 2.7.1.26). Catalysed by riboflavin kinase / FMN adenylyltransferase: Ksed_11510.
(9) FMN <=> FAD. ATP + FMN <=> Diphosphate + FAD (R00161, EC 2.7.7.2). Catalysed by riboflavin kinase / FMN adenylyltransferase: Ksed_11510.

Methionine biosynthesis, aspartate => homoserine => methionine (module M00017, partly present)
(1) L-Aspartate <=> 4-Phospho-L-aspartate. Reaction R00480 (Ksed_19620, Ksed_25490), as in step 1 of module M00018.
(2) 4-Phospho-L-aspartate <=> L-Aspartate 4-semialdehyde. Reaction R02291 (Ksed_19630), as in step 2 of module M00018.
(3) L-Aspartate 4-semialdehyde <=> L-Homoserine. Reaction R01773 (Ksed_14810), as in step 3 of module M00018. Alternatively: Reaction R01775 (Ksed_14810), as in step 3 of module M00018.
(4) L-Homoserine <=> O-Succinyl-L-homoserine. Succinyl-CoA + L-Homoserine <=> CoA + O-Succinyl-L-homoserine (R01777, EC 2.3.1.46). Catalysed by homoserine O-acetyltransferase/O-succinyltransferase: Ksed_04800.
(5) O-Succinyl-L-homoserine <=> L-Cystathionine. Reaction R03260.
(6) From the product of step 3: L-Homoserine <=> O-Phospho-L-homoserine. Reaction R01771 (Ksed_14830), as in step 4 of module M00018.
(7) O-Phospho-L-homoserine <=> L-Cystathionine. Reaction R13363.
(8) L-Cystathionine <=> L-Homocysteine. L-Cystathionine + H2O <=> L-Homocysteine + Ammonia + Pyruvate (R01286, EC 4.4.1.13). Catalysed by cysteine-S-conjugate beta-lyase: Ksed_14610.
(9) L-Homocysteine <=> L-Methionine. 5-Methyltetrahydropteroyltri-L-glutamate + L-Homocysteine <=> Tetrahydropteroyltri-L-glutamate + L-Methionine (R04405, EC 2.1.1.14). Catalysed by 5-methyltetrahydropteroyltriglutamate--homocysteine methyltransferase: Ksed_04810.

Lysine biosynthesis, DAP aminotransferase pathway, aspartate => lysine (module M00527, partly present)
(1) L-Aspartate <=> 4-Phospho-L-aspartate. Reaction R00480 (Ksed_19620, Ksed_25490), as in step 1 of module M00018.
(2) 4-Phospho-L-aspartate <=> L-Aspartate 4-semialdehyde. Reaction R02291 (Ksed_19630), as in step 2 of module M00018.
(3) L-Aspartate 4-semialdehyde <=> (2S,4S)-4-Hydroxy-2,3,4,5-tetrahydrodipicolinate. L-Aspartate 4-semialdehyde + Pyruvate <=> (2S,4S)-4-Hydroxy-2,3,4,5-tetrahydrodipicolinate + H2O (R10147, EC 4.3.3.7). Catalysed by 4-hydroxy-tetrahydrodipicolinate synthase: Ksed_00780.
(4) (2S,4S)-4-Hydroxy-2,3,4,5-tetrahydrodipicolinate <=> 2,3,4,5-Tetrahydrodipicolinate. 2,3,4,5-Tetrahydrodipicolinate + NAD+ + H2O <=> (2S,4S)-4-Hydroxy-2,3,4,5-tetrahydrodipicolinate + NADH + H+ (R04198, EC 1.17.1.8). Catalysed by 4-hydroxy-tetrahydrodipicolinate reductase: Ksed_00790. Alternatively: 2,3,4,5-Tetrahydrodipicolinate + NADP+ + H2O <=> (2S,4S)-4-Hydroxy-2,3,4,5-tetrahydrodipicolinate + NADPH + H+ (R04199, EC 1.17.1.8). Catalysed by 4-hydroxy-tetrahydrodipicolinate reductase: Ksed_00790.
(5) 2,3,4,5-Tetrahydrodipicolinate <=> LL-2,6-Diaminoheptanedioate. LL-2,6-Diaminoheptanedioate + 2-Oxoglutarate <=> 2,3,4,5-Tetrahydrodipicolinate + L-Glutamate + H2O (R07613, EC 2.6.1.83). Catalysed by LL-diaminopimelate aminotransferase: Ksed_00770.
(6) LL-2,6-Diaminoheptanedioate <=> meso-2,6-Diaminoheptanedioate. Reaction R02735.
(7) meso-2,6-Diaminoheptanedioate <=> L-Lysine. meso-2,6-Diaminoheptanedioate <=> L-Lysine + CO2 (R00451, EC 4.1.1.20). Catalysed by diaminopimelate decarboxylase: Ksed_00760.

Menaquinone biosynthesis, chorismate (+ polyprenyl-PP) => menaquinol (module M00116, partly present)
(1) Chorismate <=> Isochorismate (R01717, EC 5.4.4.2). Catalysed by menaquinone-specific isochorismate synthase: Ksed_21430.
(2) Isochorismate <=> 2-Succinyl-5-enolpyruvyl-6-hydroxy-3-cyclohexene-1-carboxylate. Isochorismate + 2-Oxoglutarate <=> 2-Succinyl-5-enolpyruvyl-6-hydroxy-3-cyclohexene-1-carboxylate + CO2 (R08165, EC 2.2.1.9). Catalysed by 2-succinyl-5-enolpyruvyl-6-hydroxy-3-cyclohexene-1-carboxylate synthase: Ksed_21440.
(3) 2-Succinyl-5-enolpyruvyl-6-hydroxy-3-cyclohexene-1-carboxylate <=> (1R,6R)-6-Hydroxy-2-succinylcyclohexa-2,4-diene-1-carboxylate. Reaction R08166.
(4) (1R,6R)-6-Hydroxy-2-succinylcyclohexa-2,4-diene-1-carboxylate <=> 2-Succinylbenzoate. 2-Succinylbenzoate + H2O <=> (1R,6R)-6-Hydroxy-2-succinylcyclohexa-2,4-diene-1-carboxylate (R04031, EC 4.2.1.113). Catalysed by o-succinylbenzoate synthase: Ksed_24140.
(5) 2-Succinylbenzoate <=> 2-Succinylbenzoyl-CoA. ATP + 2-Succinylbenzoate + CoA <=> AMP + Diphosphate + 2-Succinylbenzoyl-CoA (R04030, EC 6.2.1.26). Catalysed by o-succinylbenzoate---CoA ligase: Ksed_24160.
(6) 2-Succinylbenzoyl-CoA <=> 1,4-Dihydroxy-2-naphthoyl-CoA. 2-Succinylbenzoyl-CoA <=> 1,4-Dihydroxy-2-naphthoyl-CoA + H2O (R07263, EC 4.1.3.36). Catalysed by naphthoate synthase: Ksed_24150.
(7) 1,4-Dihydroxy-2-naphthoyl-CoA <=> 1,4-Dihydroxy-2-naphthoate. Reaction R07262.
(8) 1,4-Dihydroxy-2-naphthoate + all-trans-Polyprenyl diphosphate <=> Demethylmenaquinol. all-trans-Polyprenyl diphosphate + 1,4-Dihydroxy-2-naphthoate <=> Demethylmenaquinol + Diphosphate + CO2 (R10757, EC 2.5.1.74). Catalysed by 1,4-dihydroxy-2-naphthoate polyprenyltransferase: Ksed_24280.
(9) Demethylmenaquinol <=> Menaquinol. Demethylmenaquinol + S-Adenosyl-L-methionine <=> Menaquinol + S-Adenosyl-L-homocysteine (R09736, EC 2.1.1.163). Catalysed by demethylmenaquinone methyltransferase / 2-methoxy-6-polyprenyl-1,4-benzoquinol methylase: Ksed_21420.

Shikimate pathway, phosphoenolpyruvate + erythrose-4P => chorismate (module M00022, partly present)
(1) Phosphoenolpyruvate + D-Erythrose 4-phosphate <=> 2-Dehydro-3-deoxy-D-arabino-heptonate 7-phosphate. Phosphoenolpyruvate + D-Erythrose 4-phosphate + H2O <=> 2-Dehydro-3-deoxy-D-arabino-heptonate 7-phosphate + Orthophosphate (R01826, EC 2.5.1.54). Catalysed by 3-deoxy-7-phosphoheptulonate synthase: Ksed_16090.
(2) 2-Dehydro-3-deoxy-D-arabino-heptonate 7-phosphate <=> 3-Dehydroquinate. 2-Dehydro-3-deoxy-D-arabino-heptonate 7-phosphate <=> 3-Dehydroquinate + Orthophosphate (R03083, EC 4.2.3.4). Catalysed by shikimate kinase / 3-dehydroquinate synthase: Ksed_12560.
(3) 3-Dehydroquinate <=> 3-Dehydroshikimate. 3-Dehydroquinate <=> 3-Dehydroshikimate + H2O (R03084, EC 4.2.1.10). Catalysed by 3-dehydroquinate dehydratase I: Ksed_00820.
(4) 3-Dehydroshikimate <=> Shikimate. Reaction R02413.
(5) Shikimate <=> Shikimate 3-phosphate. ATP + Shikimate <=> ADP + Shikimate 3-phosphate (R02412, EC 2.7.1.71). Catalysed by shikimate kinase / 3-dehydroquinate synthase: Ksed_12560.
(6) Shikimate 3-phosphate <=> 5-O-(1-Carboxyvinyl)-3-phosphoshikimate. Phosphoenolpyruvate + Shikimate 3-phosphate <=> Orthophosphate + 5-O-(1-Carboxyvinyl)-3-phosphoshikimate (R03460, EC 2.5.1.19). Catalysed by 3-phosphoshikimate 1-carboxyvinyltransferase: Ksed_18840, Ksed_18980.
(7) 5-O-(1-Carboxyvinyl)-3-phosphoshikimate <=> Chorismate. 5-O-(1-Carboxyvinyl)-3-phosphoshikimate <=> Chorismate + Orthophosphate (R01714, EC 4.2.3.5). Catalysed by chorismate synthase: Ksed_12550.

De novo pyrimidine biosynthesis, glutamine (+ PRPP) => UMP (module M00051, partly present)
(1) L-Glutamine <=> Carbamoyl phosphate. 2 ATP + L-Glutamine + HCO3- + H2O <=> 2 ADP + Orthophosphate + L-Glutamate + Carbamoyl phosphate (R00575, EC 6.3.5.5). Catalysed by carbamoyl-phosphate synthase large subunit: Ksed_12690; carbamoyl-phosphate synthase small subunit: Ksed_12680.
(2) Carbamoyl phosphate <=> N-Carbamoyl-L-aspartate. Carbamoyl phosphate + L-Aspartate <=> Orthophosphate + N-Carbamoyl-L-aspartate (R01397, EC 2.1.3.2). Catalysed by aspartate carbamoyltransferase catalytic subunit: Ksed_12660.
(3) N-Carbamoyl-L-aspartate <=> (S)-Dihydroorotate. (S)-Dihydroorotate + H2O <=> N-Carbamoyl-L-aspartate (R01993, EC 3.5.2.3). Catalysed by dihydroorotase: Ksed_12670.
(4) (S)-Dihydroorotate <=> Orotate. (S)-Dihydroorotate + Quinone <=> Orotate + Hydroquinone (R01868, EC 1.3.5.2). Catalysed by dihydroorotate dehydrogenase: Ksed_07890.
(5) Orotate + 5-Phospho-alpha-D-ribose 1-diphosphate <=> Orotidine 5'-phosphate. Orotidine 5'-phosphate + Diphosphate <=> Orotate + 5-Phospho-alpha-D-ribose 1-diphosphate (R01870, EC 2.4.2.10). Catalysed by orotate phosphoribosyltransferase: Ksed_05620.
(6) Orotidine 5'-phosphate <=> UMP. Orotidine 5'-phosphate <=> UMP + CO2 (R00965, EC 4.1.1.23). Catalysed by orotidine-5'-phosphate decarboxylase: Ksed_12700.

Leucine degradation, leucine => acetoacetate + acetyl-CoA (module M00036, partly present)
(1) L-Leucine <=> 4-Methyl-2-oxopentanoate. L-Leucine + 2-Oxoglutarate <=> 4-Methyl-2-oxopentanoate + L-Glutamate (R01090, EC 2.6.1.42). Catalysed by branched-chain amino acid aminotransferase: Ksed_09890, Ksed_15470.
